One subsystem of target_model_Cluster23_nrps_t1pks_lantipeptide (kaist-sbml/gem), a genome-scale metabolic model of an organism or community that the file does not name: 9 reactions and 11 genes.

reaction | equation | compartment | EC | gene rule | PMID
Indole-3-acetaldehyde:NAD+ oxidoreductase | NAD+ + indole-3-acetaldehyde + H2O ⇌ (indol-3-yl)acetate + NADH + 2 H+ | cytoplasm | - | XNR_RS19840 | -
Indole-3-acetamide amidohydrolase | indole-3-acetamide + H2O ⇌ Ammonium + (indol-3-yl)acetate | cytoplasm | - | XNR_RS08575 | -
5-Hydroxyindoleacetaldehyde:NAD+ oxidoreductase | 2 H+ + NADH + (5-hydroxyindol-3-yl)acetate ⇌ (5-hydroxyindol-3-yl)acetaldehyde + NAD+ + H2O | cytoplasm | - | XNR_RS19840 | -
2-Amino-3-carboxymuconate semialdehyde carboxy-lyase | aminocarboxymuconate semialdehyde + H+ ⇌ 2-aminomuconic 6-semialdehyde + CO2 | cytoplasm | - | XNR_RS10360 or XNR_RS16830 or XNR_RS01895 or XNR_RS16840 or XNR_RS24430 | -
L-tryptophan:oxygen 2,3-oxidoreductase (decyclizing) | L-Tryptophan + O2 ⇌ L-Formylkynurenine | cytoplasm | - | XNR_RS21960 or XNR_RS21970 | -
N-Formyl-L-kynurenine amidohydrolase | H+ + Formate + L-Kynurenine ⇌ L-Formylkynurenine + H2O | cytoplasm | - | XNR_RS21985 | -
Aryl-formylamine amidohydrolase | 5-hydroxy-N-formylkynurenine + H2O ⇌ H+ + Formate + 5-hydroxy-L-kynurenine | cytoplasm | - | XNR_RS21985 | -
N-Formylanthranilate amidohydrolase | N-Formylanthranilate + H2O ⇌ Anthranilate + Formate + H+ | cytoplasm | - | XNR_RS21985 | -
L-tryptophan:oxygen 2-oxidoreductase (decarboxylating) | O2 + L-Tryptophan ⇌ indole-3-acetamide + H2O + CO2 | cytoplasm | - | XNR_RS26750 | -

Subsystem: Tryptophan metabolism